AGORA2 Acinetobacter baumannii AB4A3: Folate metabolism
Organism: Acinetobacter baumannii AB4A3
24 reactions and 21 genes.

1. 4-amino-4-deoxychorismate synthase, EC 2.6.1.85
   chorismate + L-glutamine => 4-amino-4-deoxychorismate + L-glutamate  (cytosol)
   Genes: 1222032.3.3086_21.peg or 1222032.3.3737_22.peg
   MetaNetX MNXR30623

2. 4-aminobenzoate synthase, EC 4.1.3.38
   4-amino-4-deoxychorismate => 4-Aminobenzoate + H+ + Pyruvate  (cytosol)
   Genes: 1222032.3.158.peg
   MetaNetX MNXR467

3. dihydropteroate synthase, EC 2.5.1.15
   2-Amino-4-hydroxy-6-hydroxymethyl-7,8-dihydropteridine + 4-Aminobenzoate => Dihydropteroate + H2O  (cytosol)
   Genes: B821_RS0114505
   MetaNetX MNXR1587

4. dihydrofolate synthase, EC 6.3.2.12
   ATP + Dihydropteroate + L-glutamate => ADP + 7,8-Dihydrofolate + H+ + phosphate  (cytosol)
   Genes: 1222032.3.1740_11_19.peg
   MetaNetX MNXR32670

5. dihydrofolate reductase, EC 1.5.1.3
   7,8-Dihydrofolate + NADP+ <=> Folate + NADPH  (cytosol)
   Genes: B821_RS0110920
   MetaNetX MNXR2269

6. Dihydrofolate Reductase, EC 1.5.1.3
   7,8-Dihydrofolate + H+ + NADPH <=> NADP+ + 5,6,7,8-Tetrahydrofolate  (cytosol)
   Genes: 1222032.3.2154_12.peg
   Rhea 15012; KEGG R00939; MetaNetX MNXR97401

7. TetrahydrofolateL-glutamate gamma-ligase (ADP-forming), EC 6.3.2.17
   ATP + L-glutamate + 5,6,7,8-Tetrahydrofolate => ADP + H+ + phosphate + Tetrahydrofolyl-[Glu](2)  (cytosol)
   Genes: 1222032.3.1740_11_19.peg
   MetaNetX MNXR82872

8. dihydropteroate synthase, EC 2.5.1.15
   2-Amino-4-hydroxy-6-hydroxymethyl-7,8-dihydropteridine diphosphate + 4-Aminobenzoate => Dihydropteroate + Diphosphate  (cytosol)
   Genes: 1222032.3.2851.peg
   MetaNetX MNXR69004

9. Folylpolyglutamate Synthetase (10Fthf), EC 6.3.2.17
   10-Formyltetrahydrofolate + ATP + 4 L-glutamate => 10-formyltetrahydrofolate-[Glu](5) + ADP + 3 H2O + H+ + phosphate  (cytosol)
   Genes: B821_RS0108830 and B821_RS0108830
   MetaNetX MNXR81305

10. alkaline phosphatase (Dihydroneopterin), EC 3.1.3.1
   7,8-dihydroneopterin 3-triphosphate(4-) + 3 H2O => Dihydroneopterin + 2 H+ + 3 phosphate  (cytosol)
   Genes: B821_RS0110955
   MetaNetX MNXR603

11. dihydroneopterin aldolase, EC 4.1.2.25
   Dihydroneopterin => 2-Amino-4-hydroxy-6-hydroxymethyl-7,8-dihydropteridine + glycolaldehyde  (cytosol)
   Genes: 1222032.3.777_7.peg
   MetaNetX MNXR1567

12. 2-amino-4-hydroxy-6-hydroxymethyldihydropteridine diphosphokinase, EC 2.7.6.3
   2-Amino-4-hydroxy-6-hydroxymethyl-7,8-dihydropteridine + ATP => 2-Amino-4-hydroxy-6-hydroxymethyl-7,8-dihydropteridine diphosphate + AMP + H+  (cytosol)
   Genes: 1222032.3.1701.peg or 1222032.3.776.peg
   MetaNetX MNXR55638

13. Meso-diaminopimelate D-dehydrogenase, EC 1.4.1.16
   meso-2,6-Diaminoheptanedioate + H2O + NADP+ <=> H+ + L-2-Amino-6-oxopimelate + NADPH + Ammonium  (cytosol)
   Genes: 1222032.3.2716.peg
   MetaNetX MNXR93769

14. Dihydroneopterin triphosphate pyrophosphatase, EC 3.6.1.-
   7,8-dihydroneopterin 3-triphosphate(4-) + H2O => Dihydroneopterin monophosphate + H+ + Diphosphate  (cytosol)
   MetaNetX MNXR1717

15. Dihydroneopterin monophosphate dephosphorylase, EC 3.6.1.-
   Dihydroneopterin monophosphate + H2O => Dihydroneopterin + phosphate  (cytosol)
   MetaNetX MNXR1716

16. 5-Formethyltetrahydrofolate Cyclo-Ligase, EC 6.3.3.2
   5-formyltetrahydrofolate(2-) + ATP => ADP + 5,10-Methenyltetrahydrofolate + phosphate  (cytosol)
   Genes: B821_RS0104655
   Rhea 10491; KEGG R02301; MetaNetX MNXR99668

17. Methenyltetrahydrofolate Cyclohydrolase, EC 3.5.4.9
   H2O + 5,10-Methenyltetrahydrofolate <=> 10-Formyltetrahydrofolate + H+  (cytosol)
   Genes: B821_RS0114465 and B821_RS0114465
   Rhea 23703; KEGG R01655; MetaNetX MNXR101748

18. formyltetrahydrofolate deformylase, EC 3.5.1.10
   10-Formyltetrahydrofolate + H2O => Formate + H+ + 5,6,7,8-Tetrahydrofolate  (cytosol)
   Genes: B821_RS0110890
   MetaNetX MNXR2317

19. Methylenetetrahydrofolate Dehydrogenase (NADP), EC 1.5.1.5
   5,10-Methylenetetrahydrofolate + NADP+ <=> 5,10-Methenyltetrahydrofolate + NADPH  (cytosol)
   Genes: B821_RS0114465 and B821_RS0114465
   Rhea 22815; KEGG R01220; MetaNetX MNXR101749

20. methylenetetrahydrofolate reductase NADPH2, EC 1.5.1.20
   5-Methyltetrahydrofolate + NADP+ <=> 2 H+ + 5,10-Methylenetetrahydrofolate + NADPH  (cytosol)
   Genes: B821_RS0113415 or B821_RS0117295
   MetaNetX MNXR3645

21. GTP 7, 8-8, 9-Dihydrolase, EC 3.5.4.16
   GTP + H2O => Formamidopyrimidine nucleoside triphosphate  (cytosol)
   Genes: B821_RS0115770 or B821_RS0113105
   MetaNetX MNXR2834

22. Formamidopyrimidine Nucleoside Triphosphate 7, 8-8, 9-Dihydrolase, EC 3.5.4.16
   Formamidopyrimidine nucleoside triphosphate + H2O => 2,5-Diaminopyrimidine nucleoside triphosphate + Formate + H+  (cytosol)
   Genes: B821_RS0115770 or B821_RS0113105
   MetaNetX MNXR85297

23. GTP 7, 8-8, 9-Dihydrolase, EC 3.5.4.16
   2,5-Diaminopyrimidine nucleoside triphosphate => 2,5-Diamino-6-(5-triphosphoryl-3,4-trihydroxy-2-oxopentyl)- amino-4-oxopyrimidine  (cytosol)
   Genes: B821_RS0115770 or B821_RS0113105
   MetaNetX MNXR74388

24. 2-Amino-4-Hydroxy-6- (Erythro-1, 2, 3-Trihydroxypropyl) Dihydropteridine Triphosphate 7, 8-8, 9-Dihydrolase, EC 3.5.4.16
   7,8-dihydroneopterin 3-triphosphate(4-) + H2O => 2,5-Diamino-6-(5-triphosphoryl-3,4-trihydroxy-2-oxopentyl)- amino-4-oxopyrimidine  (cytosol)
   Genes: B821_RS0115770 or B821_RS0113105
   MetaNetX MNXR74304